Cofactor and Prosthetic Group Biosynthesis in Escherichia coli str. K-12 substr. MG1655
Subsystem of Escherichia coli str. K-12 substr. MG1655 (brsynth/galaxytools), a genome-scale metabolic model of Escherichia coli str. K-12 substr. MG1655. It holds 220 reactions and 184 genes.

- Oxidized glutathione + H+ + NADPH ⇌ 2 Reduced glutathione + NADP+ in the cytosol. Glutathione oxidoreductase (EC 1.8.1.7), encoded by gor.
- Formaldehyde + Reduced glutathione ⇌ Hydroxymethylglutathione in the cytosol. Formaldehyde glutathione ligase (spontaneous) (EC 4.4.1.22), spontaneous (no gene).
- Hydroxymethylglutathione + NAD+ ⇌ S-Formylglutathione + H+ + NADH in the cytosol. Formaldehyde dehydrogenase (EC 1.1.1.-, 1.1.1.284), encoded by frmA.
- S-Formylglutathione + H2O → Formate + Reduced glutathione + H+ in the cytosol. S-Formylglutathione hydralase (EC 3.1.2.12), encoded by yeiG or frmB.
- D-Ribulose 5-phosphate → 3,4-dihydroxy-2-butanone 4-phosphate + Formate + H+ in the cytosol. 3,4-Dihydroxy-2-butanone-4-phosphate synthase (EC 4.1.99.12), encoded by ribB.
- 4-(1-D-Ribitylamino)-5-aminouracil + 3,4-dihydroxy-2-butanone 4-phosphate → 6,7-Dimethyl-8-(1-D-ribityl)lumazine + 2 H2O + Phosphate in the cytosol. Riboflavin synthase (EC 2.5.1.78, 2.5.1.9), encoded by ribE.
- 2 6,7-Dimethyl-8-(1-D-ribityl)lumazine → 4-(1-D-Ribitylamino)-5-aminouracil + Riboflavin in the cytosol. Riboflavin synthase (EC 2.5.1.9), encoded by ribC.
- ATP + Riboflavin → ADP + FMN + H+ in the cytosol. Riboflavin kinase (EC 2.7.1.26), encoded by ribF.
- FMN + H2O → Phosphate + Riboflavin in the cytosol. Acid phosphatase (FMN) (EC 3.1.3.102, 3.1.3.2), encoded by cof or yigB or ybjI.
- H+ + NADPH + Riboflavin → NADP+ + Reduced riboflavin in the cytosol. Flavin reductase (EC 1.5.1.30, 1.5.1.41), encoded by fre or (cysJ and cysI).
- H+ + NADH + Riboflavin → NAD+ + Reduced riboflavin in the cytosol. Flavin reductase (NAD) (EC 1.5.1.36, 1.5.1.41), encoded by fre.
- ATP + FMN + H+ → FAD + Diphosphate in the cytosol. FMN adenylyltransferase (EC 2.7.7.2), encoded by ribF.
- FMN + H+ + NADPH → Reduced FMN + NADP+ in the cytosol. FMN reductase (EC 1.5.1.-, 1.5.1.38, 1.5.1.39), encoded by ssuE or fre or (cysJ and cysI).
- FMN + H+ + NADH → Reduced FMN + NAD+ in the cytosol. FMN reductase (EC 1.5.1.-, 1.5.1.36, 1.5.1.39, 1.5.1.41, 1.5.1.42), encoded by ssuE or fre.
- H2O + NAD+ → AMP + 2 H+ + NMN in the cytosol. NAD diphosphatase (EC 3.6.1.22, 3.6.1.9), encoded by nudC or ligA.
- ATP + H+ + NMN → NAD+ + Diphosphate in the cytosol. Nicotinamide-nucleotide adenylyltransferase (EC 2.7.7.1, 2.7.7.18), encoded by nadR or nadD.
- H2O + NMN → Ammonium + Nicotinate D-ribonucleotide in the cytosol. Nicotinamide-nucleotide amidase (EC 3.5.1.42), encoded by pncC.
- 5,6-Dimethylbenzimidazole + Nicotinate D-ribonucleotide → N1-(5-Phospho-alpha-D-ribosyl)-5,6-dimethylbenzimidazole + H+ + Nicotinate in the cytosol. Nicotinate-nucleotide dimethylbenzimidazole phosphoribosyltransferase (EC 2.4.2.21), encoded by cobT.
- N1-(5-Phospho-alpha-D-ribosyl)-5,6-dimethylbenzimidazole + H2O → Phosphate + N1-(alpha-D-ribosyl)-5,6-dimethylbenzimidazole in the cytosol. Alpha-ribazole 5-phosphate phosphatase (EC 3.1.3.73), encoded by cobC.
- Adenosine-GDP-cobinamide + N1-(alpha-D-ribosyl)-5,6-dimethylbenzimidazole → Adenosylcobalamin + GMP + H+ in the cytosol. Adenosylcobalamin 5'-phosphate synthase (EC 2.7.8.26), encoded by cobS.
- ATP + Cob(I)alamin + H+ ⇌ Adenosylcobalamin + Inorganic triphosphate in the cytosol. Cob(I)alamin adenosyltransferase (EC 2.5.1.17), encoded by btuR.
- ATP + Cobinamide + H+ ⇌ Adenosyl cobinamide + Inorganic triphosphate in the cytosol. Cobinamide adenyltransferase (EC 2.5.1.17), encoded by btuR.
- Adenosyl cobinamide + ATP → Adenosyl cobinamide phosphate + ADP + H+ in the cytosol. Adenosyl cobinamide kinase (EC 2.7.1.156), encoded by cobU.
- Adenosyl cobinamide phosphate + GTP + H+ → Adenosine-GDP-cobinamide + Diphosphate in the cytosol. Adenosyl cobinamide phosphate guanyltransferase (EC 2.7.7.62), encoded by cobU.
- ATP + H2O + Nicotinate + 5-Phospho-alpha-D-ribose 1-diphosphate → ADP + Nicotinate D-ribonucleotide + Phosphate + Diphosphate in the cytosol. Nicotinic acid mononucleotide pyrophosphorylase (EC 6.3.4.21), encoded by pncB.
- H2O + NMN → H+ + Nicotinamide + Alpha-D-Ribose 5-phosphate in the cytosol. NMN nucleosidase (EC 3.2.2.14), no gene assigned.
- H2O + Nicotinamide → Nicotinate + Ammonium in the cytosol. Nicotinamidase (EC 3.5.1.19), encoded by pncA.
- 4-Amino-5-hydroxymethyl-2-methylpyrimidine + ATP → 4-Amino-2-methyl-5-phosphomethylpyrimidine + ADP + H+ in the cytosol. Hydroxymethylpyrimidine kinase (ATP) (EC 2.7.1.49), encoded by thiD or pdxK.
- 4-Amino-2-methyl-5-phosphomethylpyrimidine + ATP → 2-Methyl-4-amino-5-hydroxymethylpyrimidine diphosphate + ADP in the cytosol. Phosphomethylpyrimidine kinase (EC 2.7.4.7), encoded by thiD.
- 2-Methyl-4-amino-5-hydroxymethylpyrimidine diphosphate + 4-Methyl-5-(2-phosphoethyl)-thiazole + H+ → Diphosphate + Thiamin monophosphate in the cytosol. Thiamine-phosphate diphosphorylase (EC 2.5.1.3), encoded by thiE.
- ATP + Thiamin monophosphate → ADP + Thiamine diphosphate in the cytosol. Thiamine-phosphate kinase (EC 2.7.4.16), encoded by thiL.
- H2O + Thiamine diphosphate → H+ + Phosphate + Thiamin monophosphate in the cytosol. Thiamin pyrophosphatase (EC 3.6.1.-, 3.6.1.15), encoded by nudJ.
- ADP + H+ + Thiamine diphosphate → Adenosine thiamine triphosphate + Phosphate in the cytosol. ThDP adenylyl transferase (EC 2.7.7.-), no gene assigned.
- 2-Methyl-4-amino-5-hydroxymethylpyrimidine diphosphate + H2O → 4-Amino-2-methyl-5-phosphomethylpyrimidine + H+ + Phosphate in the cytosol. 2-Methyl-4-amino-5-hydroxymethylpyrimidine diphosphatase (EC 3.6.1.-), encoded by cof or nudJ.
- L-Glutamyl-tRNA(Glu) + H+ + NADPH → L-Glutamate 1-semialdehyde + NADP+ + TRNA (Glu) in the cytosol. Glutamyl-tRNA reductase (EC 1.2.1.70), encoded by hemA.
- L-Glutamate 1-semialdehyde ⇌ 5-Amino-4-oxopentanoate in the cytosol. Glutamate-1-semialdehyde aminotransferase (EC 5.4.3.8), encoded by hemL.
- 2 5-Amino-4-oxopentanoate → 2 H2O + H+ + Porphobilinogen in the cytosol. Porphobilinogen synthase (EC 4.2.1.24), encoded by hemB.
- H2O + 4 Porphobilinogen → Hydroxymethylbilane + 4 Ammonium in the cytosol. Hydroxymethylbilane synthase (EC 2.5.1.61, 4.3.1.8), encoded by hemC.
- Hydroxymethylbilane → H2O + Uroporphyrinogen III in the cytosol. Uroporphyrinogen-III synthase (EC 4.2.1.75), encoded by hemD.
- 4 H+ + Uroporphyrinogen III → 4 CO2 + Coproporphyrinogen III in the cytosol. Uroporphyrinogen decarboxylase (uroporphyrinogen III) (EC 4.1.1.37), encoded by hemE.
- Coproporphyrinogen III + 2 H+ + O2 → 2 CO2 + 2 H2O + Protoporphyrinogen IX in the cytosol. Coproporphyrinogen oxidase (O2 required) (EC 1.3.3.3), encoded by hemF.
- 1.5 O2 + Protoporphyrinogen IX → 3 H2O + Protoporphyrin in the cytosol. Protoporphyrinogen oxidase (aerobic) (EC 1.3.3.4), encoded by hemG.
- Fe2+ + Protoporphyrin → 2 H+ + Protoheme in the cytosol. Ferrochelatase (EC 4.99.1.1), encoded by yfeX or hemH or efeB.
- Farnesyl diphosphate + H2O + Protoheme → Heme O + Diphosphate in the cytosol. Heme O synthase (EC 2.5.1.-), encoded by cyoE.
- 3 Fumarate + Protoporphyrinogen IX → Protoporphyrin + 3 Succinate in the cytosol. Protoporphyrinogen oxidase (anaerobic) (EC 1.3.3.4), encoded by hemG.
- 2 S-Adenosyl-L-methionine + Coproporphyrinogen III → 2 CO2 + 2 5'-Deoxyadenosine + 2 L-Methionine + Protoporphyrinogen IX in the cytosol. Oxygen Independent coproporphyrinogen-III oxidase (EC 1.3.98.3, 1.3.99.22), encoded by hemN.
- 5'-Deoxyadenosine + H2O → 5'-deoxyribose + Adenine in the cytosol. 5'-deoxyadenosine nuclosidase, encoded by mtn.
- 2 S-Adenosyl-L-methionine + Uroporphyrinogen III → 2 S-Adenosyl-L-homocysteine + Dihydrosirohydrochlorin + H+ in the cytosol. Uroporphyrinogen methyltransferase (EC 2.1.1.107), encoded by cysG.
- Dihydrosirohydrochlorin + NAD+ → H+ + NADH + Sirohydrochlorin in the cytosol. Sirohydrochlorin dehydrogenase (NAD) (EC 1.3.1.76), encoded by cysG.
- Fe2+ + Sirohydrochlorin → 3 H+ + Siroheme in the cytosol. Sirohydrochlorin ferrochelatase (EC 4.99.1.4), encoded by cysG.
- Chorismate → Isochorismate in the cytosol. Isochorismate synthase (EC 5.4.4.2), encoded by entC.
- Chorismate ⇌ Isochorismate in the cytosol. Isochorismate synthase (EC 5.4.4.2), encoded by menF.
- H2O + Isochorismate → 2,3-Dihydro-2,3-dihydroxybenzoate + Pyruvate in the cytosol. Isochorismatase (EC 3.3.2.1), encoded by entB.
- 2,3-Dihydro-2,3-dihydroxybenzoate + NAD+ ⇌ 2,3-Dihydroxybenzoate + H+ + NADH in the cytosol. 2,3-dihydro-2,3-dihydroxybenzoate dehydrogenase (EC 1.3.1.28), encoded by entA.
- 2,3-Dihydroxybenzoate + ATP + H+ → (2,3-Dihydroxybenzoyl)adenylate + Diphosphate in the cytosol. 2,3-dihydroxybenzoate adenylate synthase (EC 2.7.7.58), encoded by entE.
- 3 (2,3-Dihydroxybenzoyl)adenylate + 3 L-seryl-AMP → 6 AMP + Enterochelin + 9 H+ in the cytosol. Enterochelin synthase, encoded by entD.
- Glyceraldehyde 3-phosphate + H+ + Pyruvate → CO2 + 1-deoxy-D-xylulose 5-phosphate in the cytosol. 1-deoxy-D-xylulose 5-phosphate synthase (EC 2.2.1.7), encoded by dxs.
- 1-deoxy-D-xylulose 5-phosphate + H+ + NADPH → 2-C-methyl-D-erythritol 4-phosphate + NADP+ in the cytosol. 1-deoxy-D-xylulose reductoisomerase (EC 1.1.1.267), encoded by dxr.
- 2-C-methyl-D-erythritol 4-phosphate + CTP + H+ → 4-(cytidine 5'-diphospho)-2-C-methyl-D-erythritol + Diphosphate in the cytosol. 2-C-methyl-D-erythritol 4-phosphate cytidylyltransferase (EC 2.7.7.60), encoded by ispD.
- 4-(cytidine 5'-diphospho)-2-C-methyl-D-erythritol + ATP → 2-phospho-4-(cytidine 5'-diphospho)-2-C-methyl-D-erythritol + ADP + H+ in the cytosol. 4-(cytidine 5'-diphospho)-2-C-methyl-D-erythritol kinase (EC 2.7.1.148), encoded by ispE.
- 2-phospho-4-(cytidine 5'-diphospho)-2-C-methyl-D-erythritol → 2-C-methyl-D-erythritol 2,4-cyclodiphosphate + CMP in the cytosol. 2-C-methyl-D-erythritol 2,4-cyclodiphosphate synthase (EC 4.6.1.12), encoded by ispF.
- 2-C-methyl-D-erythritol 2,4-cyclodiphosphate + 2 Flavodoxin reduced + H+ → 2 Flavodoxin semi oxidized + 1-hydroxy-2-methyl-2-(E)-butenyl 4-diphosphate + H2O in the cytosol. 2C-methyl-D-erythritol 2,4 cyclodiphosphate dehydratase, encoded by (ispG and fldB) or (ispG and fldA).
- 1-hydroxy-2-methyl-2-(E)-butenyl 4-diphosphate + H+ + NADH → Dimethylallyl diphosphate + H2O + NAD+ in the cytosol. 1-hydroxy-2-methyl-2-(E)-butenyl 4-diphosphate reductase (dmpp) (EC 1.17.1.2), encoded by ispH.
- Dimethylallyl diphosphate + Isopentenyl diphosphate → Geranyl diphosphate + Diphosphate in the cytosol. Dimethylallyltranstransferase (EC 2.5.1.1), encoded by ispA.
- Geranyl diphosphate + Isopentenyl diphosphate → Farnesyl diphosphate + Diphosphate in the cytosol. Geranyltranstransferase (EC 2.5.1.10), encoded by ispA.
- Farnesyl diphosphate + 8 Isopentenyl diphosphate → 8 Diphosphate + Undecaprenyl diphosphate in the cytosol. Undecaprenyl diphosphate synthase (EC 2.5.1.-, 2.5.1.31), encoded by ispU.
- Farnesyl diphosphate + 5 Isopentenyl diphosphate → All-trans-Octaprenyl diphosphate + 5 Diphosphate in the cytosol. Octaprenyl pyrophosphate synthase (EC 2.5.1.90), encoded by ispB.
- 4-Hydroxybenzoate + All-trans-Octaprenyl diphosphate → 3-Octaprenyl-4-hydroxybenzoate + Diphosphate in the cytosol. Hydroxybenzoate octaprenyltransferase (EC 2.5.1.39), encoded by ubiA.
- 3-Octaprenyl-4-hydroxybenzoate + H+ → 2-Octaprenylphenol + CO2 in the cytosol. Octaprenyl-hydroxybenzoate decarboxylase (EC 4.1.1.98), encoded by ubiD.
- 2-Octaprenylphenol + 2 ATP + 3 H2O + NAD+ → 2-Octaprenyl-6-hydroxyphenol + 2 ADP + 3 H+ + NADH + 2 Phosphate in the cytosol. 2-Octaprenylphenol hydroxylase (anaerobic), no gene assigned.
- 2-Octaprenyl-6-hydroxyphenol + S-Adenosyl-L-methionine → 2-Octaprenyl-6-methoxyphenol + S-Adenosyl-L-homocysteine + H+ in the cytosol. 2-octaprenyl-6-hydroxyphenol methylase (EC 2.1.1.222), encoded by ubiG.
- 2-Octaprenyl-6-methoxyphenol + H+ + NADPH + O2 → 2-Octaprenyl-6-methoxy-1,4-benzoquinol + H2O + NADP+ in the cytosol. 2-octaprenyl-6-methoxyphenol hydroxylase (NADPH), encoded by ubiH.
- 2-Octaprenyl-6-methoxy-1,4-benzoquinol + S-Adenosyl-L-methionine → 2-Octaprenyl-3-methyl-6-methoxy- 1,4-benzoquinol + S-Adenosyl-L-homocysteine + H+ in the cytosol. 2-Octaprenyl-6-methoxy-benzoquinol methylase (EC 2.1.1.201), encoded by ubiE.
- 2-Octaprenyl-3-methyl-6-methoxy- 1,4-benzoquinol + 2 ATP + 3 H2O + NAD+ → 2-Octaprenyl-3-methyl-5-hydroxy-6-methoxy-1,4-benzoquinol + 2 ADP + 3 H+ + NADH + 2 Phosphate in the cytosol. 2-Octaprenyl-3-methyl-6-methoxy-1,4-benzoquinol hydroxylase (anaerobic), no gene assigned.
- 2-Octaprenyl-3-methyl-5-hydroxy-6-methoxy-1,4-benzoquinol + S-Adenosyl-L-methionine → S-Adenosyl-L-homocysteine + H+ + Ubiquinol-8 in the cytosol. 3-Dimethylubiquinonol 3-methyltransferase (EC 2.1.1.64), encoded by ubiG.
- 2-Octaprenyl-3-methyl-6-methoxy- 1,4-benzoquinol + H+ + NADPH + O2 → 2-Octaprenyl-3-methyl-5-hydroxy-6-methoxy-1,4-benzoquinol + H2O + NADP+ in the cytosol. 2-Octaprenyl-3-methyl-6-methoxy-1,4-benzoquinol hydroxylase (NADPHl), encoded by ubiF.
- 2-Octaprenylphenol + H+ + NADPH + O2 → 2-Octaprenyl-6-hydroxyphenol + H2O + NADP+ in the cytosol. 2-Octaprenylphenol hydroxylase (NADPH), encoded by ubiI.
- 1,4-Dihydroxy-2-naphthoate + H+ + All-trans-Octaprenyl diphosphate → 2-Demethylmenaquinol 8 + CO2 + Diphosphate in the cytosol. 1,4-dihydroxy-2-naphthoate octaprenyltransferase (EC 2.5.1.74), encoded by menA.
- 2-Demethylmenaquinol 8 + S-Adenosyl-L-methionine → S-Adenosyl-L-homocysteine + H+ + Menaquinol 8 in the cytosol. S-adenosylmethione:2-demthylmenaquinole methyltransferase (menaquinone 8) (EC 2.1.1.163), encoded by ubiE.
- Isopentenyl diphosphate ⇌ Dimethylallyl diphosphate in the cytosol. Isopentenyl-diphosphate D-isomerase (EC 5.3.3.2), encoded by idi.
- 1-hydroxy-2-methyl-2-(E)-butenyl 4-diphosphate + H+ + NADH → H2O + Isopentenyl diphosphate + NAD+ in the cytosol. 1-hydroxy-2-methyl-2-(E)-butenyl 4-diphosphate reductase (ipdp) (EC 1.17.1.2), encoded by ispH.
- 1-deoxy-D-xylulose 5-phosphate + NAD+ + O-Phospho-4-hydroxy-L-threonine → CO2 + 2 H2O + H+ + NADH + Pyridoxine 5'-phosphate + Phosphate in the cytosol. Pyridoxine 5'-phosphate synthase, encoded by pdxJ and pdxA.
- H2O + Pyridoxine 5'-phosphate → Phosphate + Pyridoxine in the cytosol. Pyridoxine 5-phosphate phosphatase (EC 3.1.3.74), encoded by ybhA.
- ATP + Pyridoxine → ADP + H+ + Pyridoxine 5'-phosphate in the cytosol. Pyridoxine kinase (EC 2.7.1.35), encoded by pdxK.
- O2 + Pyridoxine 5'-phosphate → Hydrogen peroxide + Pyridoxal 5'-phosphate in the cytosol. Pyridoxine 5'-phosphate oxidase (EC 1.4.3.5), encoded by pdxH.
- D-Alanine + Pyridoxal 5'-phosphate → Pyridoxamine 5'-phosphate + Pyruvate in the cytosol. D-alanine transaminase, encoded by glyA or ltaE.
- H2O + O2 + Pyridoxamine 5'-phosphate → Hydrogen peroxide + Ammonium + Pyridoxal 5'-phosphate in the cytosol. Pyridoxamine 5'-phosphate oxidase (EC 1.4.3.5), encoded by pdxH.
- L-Alanine + Pyridoxal 5'-phosphate → Pyridoxamine 5'-phosphate + Pyruvate in the cytosol. Alanine transaminase, encoded by ltaE or glyA.
- H2O + Pyridoxamine 5'-phosphate → Phosphate + Pyridoxamine in the cytosol. Hypothetical enyme (EC 3.1.3.74), no gene assigned.
- ATP + Pyridoxamine → ADP + H+ + Pyridoxamine 5'-phosphate in the cytosol. Pyridoxamine kinase (EC 2.7.1.35), encoded by pdxK.
- H2O + Pyridoxal 5'-phosphate → Phosphate + Pyridoxal in the cytosol. Pyridoxal 5-phosphate phosphatase (EC 3.1.3.74), encoded by ybhA or cof or yigL or umpH.
- ATP + Pyridoxal → ADP + H+ + Pyridoxal 5'-phosphate in the cytosol. Pyridoxal kinase (EC 2.7.1.35), encoded by pdxK or pdxY.
- NAD+ + Pyridoxine 5'-phosphate → H+ + NADH + Pyridoxal 5'-phosphate in the cytosol. Pyridoxine 5'-phosphate oxidase (anaerboic, no gene assigned.
- ATP + Dehydroglycine + 1-deoxy-D-xylulose 5-phosphate + H+ + IscS with bound sulfur + NADPH → 4-Methyl-5-(2-phosphoethyl)-thiazole + AMP + CO2 + 2 H2O + IscS sulfur acceptor protein + NADP+ + Diphosphate in the cytosol. Thiazole phosphate synthesis, encoded by thiF and thiH and thiI and iscS and thiS.
- L-Cysteine + IscS sulfur acceptor protein → L-Alanine + IscS with bound sulfur in the cytosol. ISC Cysteine desulfuration, encoded by iscS.
- L-Alanine + Pimeloyl-[acyl-carrier protein] → 8-Amino-7-oxononanoate + Acyl carrier protein + CO2 in the cytosol. 8-amino-7-oxononanoate synthase (EC 2.3.1.47), encoded by bioF.
- 8-Amino-7-oxononanoate + S-Adenosyl-L-methionine ⇌ S-Adenosyl-4-methylthio-2-oxobutanoate + 7,8-Diaminononanoate in the cytosol. Adenosylmethionine-8-amino-7-oxononanoate transaminase (EC 2.6.1.62), encoded by bioA.
- ATP + CO2 + 7,8-Diaminononanoate → ADP + Dethiobiotin + 3 H+ + Phosphate in the cytosol. Dethiobiotin synthase (EC 6.3.3.3), encoded by bioD.
- [2Fe-2S] iron-sulfur cluster + S-Adenosyl-L-methionine + Dethiobiotin → [2Fe-1S] desulfurated iron-sulfur cluster + Biotin + 5'-Deoxyadenosine + H+ + L-Methionine in the cytosol. Biotin synthase, encoded by bioB.
- [2Fe-1S] desulfurated iron-sulfur cluster + IscS with bound sulfur + IscU scaffold protein → 4 H+ + IscS sulfur acceptor protein + IscU with bound [2Fe-2S] cluster in the cytosol. ISC [2Fe-2S] regeneration, encoded by iscU and iscS.
- 4 H+ + IscU with bound [2Fe-2S] cluster → [2Fe-2S] iron-sulfur cluster + IscU scaffold protein in the cytosol. ISC [2Fe-2S] Transfer, encoded by iscU and iscA.
- FADH2 + 2 Fe2+ + 2 IscS with bound sulfur + IscU scaffold protein → FAD + 6 H+ + 2 IscS sulfur acceptor protein + IscU with bound [2Fe-2S] cluster in the cytosol. ISC [2Fe-2S] Synthesis, encoded by iscS and iscU.
- FADH2 + 2 Fe2+ + 2 IscS with bound sulfur + IscU with bound [2Fe-2S] cluster → FAD + 6 H+ + 2 IscS sulfur acceptor protein + IscU with two bound [2Fe-2S] clusters in the cytosol. ISC [2Fe-2S] Synthesis II, encoded by iscS and iscU.
- FADH2 + 2 H+ + IscU with two bound [2Fe-2S] clusters → FAD + IscU with bound [4Fe-4S] cluster in the cytosol. ISC [4Fe-4S] Reduction, encoded by iscU.
- 4 H+ + IscU with bound [4Fe-4S] cluster → [4Fe-4S] iron-sulfur cluster + IscU scaffold protein in the cytosol. ISC [4Fe-4S] Transfer, encoded by iscU and iscA.
- 2 [4Fe-4S] iron-sulfur cluster + Hydrogen peroxide + 2 H+ → 2 [3Fe-4S] damaged iron-sulfur cluster + 2 Iron (Fe3+) + 2 H2O in the cytosol. Iron-sulfur cluster damage (peroxide, spontaneous), spontaneous (no gene).
- [3Fe-4S] damaged iron-sulfur cluster + Fe2+ → [4Fe-4S] iron-sulfur cluster in the cytosol. Iron-sulfur cluster repair, encoded by ytfE.
- 2 [4Fe-4S] iron-sulfur cluster + 2 H+ + 2 Nitric oxide → 2 [3Fe-4S] damaged iron-sulfur cluster + 2 Iron (Fe3+) + H2O + Nitrous oxide in the cytosol. Iron-sulfur cluster damage (nitrous oxide, spontaneous), spontaneous (no gene).
- FADH2 + 2 Iron (Fe3+) → FAD + 2 Fe2+ + 2 H+ in the cytosol. Fe(III) reduction, encoded by fre.
- ATP + FADH2 + 2 Fe2+ + H2O + SufBCD with bound [2Fe-2S] cluster + 2 SufSE with bound sulfur → ADP + FAD + 7 H+ + Phosphate + SufBCD with two bound [2Fe-2S] clusters + 2 SufSE sulfur acceptor complex in the cytosol. SUF [2Fe-2S] Synthesis II, encoded by sufC and sufB and sufS and sufD and sufE.
- FADH2 + 2 H+ + SufBCD with two bound [2Fe-2S] clusters → FAD + SufBCD with bound [4Fe-4S] cluster in the cytosol. SUF [4Fe-4S] Reduction, encoded by sufD and sufC and sufB.
- 4 H+ + SufBCD with bound [4Fe-4S] cluster → [4Fe-4S] iron-sulfur cluster + SufBCD scaffold complex in the cytosol. SUF [4Fe-4S] Transfer, encoded by sufA and sufC and sufD and sufB.
- [4Fe-4S] iron-sulfur cluster + 2 S-Adenosyl-L-methionine + H+ + NAD+ + Octanoate (protein bound) → [2Fe-2S] iron-sulfur cluster + 2 5'-Deoxyadenosine + 2 Fe2+ + Lipoate (protein bound) + 2 L-Methionine + NADH in the cytosol. Lipoate synthase, encoded by lipA.
- ATP + FADH2 + 2 Fe2+ + H2O + SufBCD scaffold complex + 2 SufSE with bound sulfur → ADP + FAD + 7 H+ + Phosphate + SufBCD with bound [2Fe-2S] cluster + 2 SufSE sulfur acceptor complex in the cytosol. SUF [2Fe-2S] Synthesis, encoded by sufC and sufB and sufS and sufD and sufE.
- 4 H+ + SufBCD with bound [2Fe-2S] cluster → [2Fe-2S] iron-sulfur cluster + SufBCD scaffold complex in the cytosol. SUF [2Fe-2S] Transfer, encoded by sufA and sufC and sufD and sufB.
- [2Fe-1S] desulfurated iron-sulfur cluster + ATP + H2O + SufBCD scaffold complex + SufSE with bound sulfur → ADP + 5 H+ + Phosphate + SufBCD with bound [2Fe-2S] cluster + SufSE sulfur acceptor complex in the cytosol. SUF [2Fe-2S] regeneration, encoded by sufD and sufE and sufS and sufC and sufB.
- L-Cysteine + SufSE sulfur acceptor complex → L-Alanine + SufSE with bound sulfur in the cytosol. SUF Cysteine desulfuration, encoded by sufS and sufE.
- IscS with bound sulfur + MoaD Protein with bound AMP + NADH → AMP + IscS sulfur acceptor protein + MoaD Protein with thiocarboxylate + NAD+ in the cytosol. MoaD sulfuration (nadh, assumed), encoded by moaD and iscS.
- Cyclic pyranopterin monophosphate + Copper + 2 MoaD Protein with thiocarboxylate → 5 H+ + 2 MoaD Protein with carboxylate + Molybdopterin in the cytosol. Molybdopterin synthase, encoded by moaE and moaD.
- ATP + H+ + MoaD Protein with carboxylate → MoaD Protein with bound AMP + Diphosphate in the cytosol. Molybdopterin synthase sulfurylase, encoded by moeB.
- ATP + H+ + Molybdopterin → Adenylated molybdopterin + Diphosphate in the cytosol. Molybdopterin adenylyltransferase (EC 2.7.7.75), encoded by mog.
- Molybdenum cofactor + Adenylated molybdopterin → AMP + Bis-molybdenum cofactor + Copper in the cytosol. Bis-molybdenum cofactor synthase, encoded by moeA.
- Bis-molybdenum cofactor + GTP + H+ → Bis-molybdopterin mono-guanine dinucleotide + Diphosphate in the cytosol. Bis-molybdopterin guanine dinucleotide synthase (single GDP), encoded by mobA or (mobA and mobB).
- Bis-molybdopterin mono-guanine dinucleotide + GTP + H+ → Bis-molybdopterin guanine dinucleotide + Diphosphate in the cytosol. Bis-molybdopterin guanine dinucleotide synthase, encoded by (mobA and mobB) or mobA.
- Adenylated molybdopterin + Tungsten binding cofactor → AMP + Tungsten bispterin cofactor + Copper in the cytosol. Tungsten bispterin cofactor synthase, encoded by moeA.
- Tungsten bispterin cofactor + GTP + H+ → Tungsten bispterin cofactor mono-guanine dinucleotide + Diphosphate in the cytosol. Tungsten bispterin guanine dinucleotide synthase (single GDP), encoded by (mobA and mobB) or mobA.
- Tungsten bispterin cofactor mono-guanine dinucleotide + GTP + H+ → Tungsten bispterin cofactor guanine dinucleotide + Diphosphate in the cytosol. Tungsten bispterin guanine dinucleotide synthase, encoded by (mobA and mobB) or mobA.
- 2 H+ + Molybdate + Adenylated molybdopterin → AMP + Copper + H2O + Molybdenum cofactor in the cytosol. Molybdenum cofactor synthase, encoded by moeA.
- CTP + H+ + Molybdenum cofactor → Molybdopterin cytosine dinucleotide + Diphosphate in the cytosol. Molybdopterin cytidine dinucleotide synthase, encoded by mocA.
- GTP + H+ + Molybdenum cofactor → Molybdopterin guanine dinucleotide + Diphosphate in the cytosol. Molybdopterin guanine dinucleotide synthase, encoded by (mobA and mobB) or mobA.
- 2 H+ + Adenylated molybdopterin + Tungstate → AMP + Copper + H2O + Tungsten binding cofactor in the cytosol. Tungsten pterin cofactor synthase, encoded by moeA.
- 2-Oxoglutarate + H+ + Isochorismate → 2-succinyl-5-enolpyruvyl-6-hydroxy-3-cyclohexene-1-carboxylate + CO2 in the cytosol. 2-succinyl-5-enolpyruvyl-6-hydroxy-3-cyclohexene-1-carboxylate synthase (EC 2.2.1.9), encoded by menD.
- 2-succinyl-5-enolpyruvyl-6-hydroxy-3-cyclohexene-1-carboxylate → 2-Succinyl-6-hydroxy-2,4-cyclohexadiene-1-carboxylate + Pyruvate in the cytosol. 2-succinyl-6-hydroxy-2,4-cyclohexadiene 1-carboxylate synthase (EC 4.2.99.20), encoded by menH.
- 2-Succinyl-6-hydroxy-2,4-cyclohexadiene-1-carboxylate → H2O + O-Succinylbenzoate in the cytosol. O-succinylbenzoate-CoA synthase (EC 4.2.1.-, 4.2.1.113), encoded by menC.
- ATP + CoA + O-Succinylbenzoate → AMP + Diphosphate + O-Succinylbenzoyl-CoA in the cytosol. O-succinylbenzoate-CoA ligase (EC 6.2.1.26), encoded by menE.
- H+ + O-Succinylbenzoyl-CoA → 1,4-dihydroxy-2-napthoyl-CoA + H2O in the cytosol. 1,4-dihydroxy-2-napthoyl-CoA synthase, encoded by menB.
- 1,4-dihydroxy-2-napthoyl-CoA + H2O → CoA + 1,4-Dihydroxy-2-naphthoate + H+ in the cytosol. 1,4-dihydroxy-2-napthoyl-CoA thioesterase, encoded by menI.
- ATP + NAD+ → ADP + H+ + NADP+ in the cytosol. NAD kinase (EC 2.7.1.23), encoded by nadK.
- GTP + 3 H2O → 2,5-Diamino-6-(ribosylamino)-4-(3H)-pyrimidinone 5'-phosphate + Formate + 2 H+ + Diphosphate in the cytosol. GTP cyclohydrolase II (25drapp) (EC 3.5.4.25), encoded by ribA.
- 2,5-Diamino-6-(ribosylamino)-4-(3H)-pyrimidinone 5'-phosphate + H2O + H+ → 5-Amino-6-(5'-phosphoribosylamino)uracil + Ammonium in the cytosol. Diaminohydroxyphosphoribosylaminopryrimidine deaminase (25drapp) (EC 3.5.4.26), encoded by ribD.
- 5-Amino-6-(5'-phosphoribosylamino)uracil + H+ + NADPH → 5-Amino-6-(5'-phosphoribitylamino)uracil + NADP+ in the cytosol. 5-amino-6-(5-phosphoribosylamino)uracil reductase (EC 1.1.1.193), encoded by ribD.
- 5-Amino-6-(5'-phosphoribitylamino)uracil + H2O → 4-(1-D-Ribitylamino)-5-aminouracil + Phosphate in the cytosol. Pyrimidine phosphatase (EC 3.1.3.-, 3.1.3.104), encoded by ybjI or yigB.
- FAD + H+ + NADH → FADH2 + NAD+ in the cytosol. FAD reductase (EC 1.5.1.36, 1.5.1.37, 1.5.1.45), encoded by fre.
- ATP + GTP → AMP + Guanosine 3'-diphosphate 5'-triphosphate + H+ in the cytosol. GTP diphosphokinase (EC 2.7.6.5), encoded by relA.
- Guanosine 3'-diphosphate 5'-triphosphate + H2O → H+ + Phosphate + Guanosine 3',5'-bis(diphosphate) in the cytosol. Guanosine-5'-triphosphate,3'-diphosphate diphosphatase (EC 3.6.1.11, 3.6.1.40), encoded by gpp.
- H2O + Guanosine 3',5'-bis(diphosphate) → GDP + Diphosphate in the cytosol. Guanosine-3',5'-bis(diphosphate) 3'-diphosphatase (EC 3.1.7.2), encoded by spoT.
- Guanosine 3'-diphosphate 5'-triphosphate + H2O → GTP + Diphosphate in the cytosol. Guanosine 3'-diphosphate 5'-triphosphate 3'-diphosphatase (EC 3.1.7.2), encoded by spoT.
- H2O + NAD+ → ADPribose + H+ + Nicotinamide in the cytosol. NAD nucleosidase (EC 3.2.2.5, 3.2.2.6, 3.5.1.-), no gene assigned.
- 4-Methyl-5-(2-hydroxyethyl)-thiazole + ATP → 4-Methyl-5-(2-phosphoethyl)-thiazole + ADP + H+ in the cytosol. Hydroxyethylthiazole kinase (EC 2.7.1.50), encoded by thiM.
- Apoprotein + CoA → Acyl carrier protein + H+ + Adenosine 3',5'-bisphosphate in the cytosol. Acyl-carrier protein synthase (EC 2.7.8.7), encoded by acpS or acpT.
- Chorismate + L-Glutamine → 4-amino-4-deoxychorismate + L-Glutamate in the cytosol. 4-amino-4-deoxychorismate synthase (EC 2.6.1.85), encoded by pabB and pabA.
- 4-amino-4-deoxychorismate → 4-Aminobenzoate + H+ + Pyruvate in the cytosol. 4-aminobenzoate synthase (EC 4.1.3.38), encoded by pabC or ubiC.
- 4-Aminobenzoate + 6-hydroxymethyl-dihydropterin pyrophosphate → Dihydropteroate + Diphosphate in the cytosol. Dihydropteroate synthase (EC 2.5.1.15), encoded by folP.
- ATP + Dihydropteroate + L-Glutamate → ADP + 7,8-Dihydrofolate + H+ + Phosphate in the cytosol. Dihydrofolate synthase (EC 6.3.2.12, 6.3.2.17), encoded by folC.
- 7,8-Dihydrofolate + H+ + NADPH ⇌ NADP+ + 5,6,7,8-Tetrahydrofolate in the cytosol. Dihydrofolate reductase (EC 1.5.1.3), encoded by folM or folA.
- 4-aminobenzoyl-glutamate + H2O ⇌ 4-Aminobenzoate + L-Glutamate in the cytosol. P-aminobenzoyl-glutamate hydrolase, encoded by abgB and abgA.
- L-Glutamate + 2-Oxo-3-hydroxy-4-phosphobutanoate ⇌ 2-Oxoglutarate + O-Phospho-4-hydroxy-L-threonine in the cytosol. O-Phospho-4-hydroxy-L-threonine:2-oxoglutarate aminotransferase (EC 2.6.1.52), encoded by serC.
- ATP + L-Cysteine + L-Glutamate → ADP + Gamma-L-Glutamyl-L-cysteine + H+ + Phosphate in the cytosol. Gamma-glutamylcysteine synthetase (EC 6.3.2.2), encoded by gshA.
- ATP + Gamma-L-Glutamyl-L-cysteine + Glycine → ADP + Reduced glutathione + H+ + Phosphate in the cytosol. Glutathione synthetase (EC 6.3.2.3), encoded by gshB.
- L-Aspartate + H+ → Beta-Alanine + CO2 in the cytosol. Aspartate 1-decarboxylase (EC 4.1.1.11, 4.1.1.15), encoded by panD.
- Beta-Alanine + ATP + (R)-Pantoate → AMP + H+ + (R)-Pantothenate + Diphosphate in the cytosol. Pantothenate synthase (EC 6.3.2.1), encoded by panC.
- ATP + (R)-Pantothenate → D-4'-Phosphopantothenate + ADP + H+ in the cytosol. Pantothenate kinase (EC 2.7.1.33), encoded by coaA.
- D-4'-Phosphopantothenate + CTP + L-Cysteine → N-((R)-4-Phosphopantothenoyl)-L-cysteine + CMP + H+ + Diphosphate in the cytosol. Phosphopantothenate-cysteine ligase (EC 6.3.2.5), encoded by dfp.
- N-((R)-4-Phosphopantothenoyl)-L-cysteine + H+ → CO2 + Pantetheine 4'-phosphate in the cytosol. Phosphopantothenoylcysteine decarboxylase (EC 4.1.1.36), encoded by dfp.
- ATP + H+ + Pantetheine 4'-phosphate → Dephospho-CoA + Diphosphate in the cytosol. Pantetheine-phosphate adenylyltransferase (EC 2.7.7.3), encoded by coaD.
- ATP + Dephospho-CoA → ADP + CoA + H+ in the cytosol. Dephospho-CoA kinase (EC 2.7.1.24), encoded by coaE.
- ATP + Dephospho-CoA → 2'-(5''-triphosphoribosyl)-3'-dephospho-CoA + Adenine in the cytosol. Triphosphoribosyl-dephospho-CoA synthase (EC 2.4.2.52), encoded by citG.
- ATP + Thiamin → ADP + H+ + Thiamin monophosphate in the cytosol. Thiamine kinase (EC 2.7.1.89), encoded by thiK.
- ATP + Deamino-NAD+ + Ammonium → AMP + H+ + NAD+ + Diphosphate in the cytosol. NAD synthase (nh3) (EC 6.3.1.5, 6.3.5.1), encoded by nadE.
- ATP + 1-deoxy-D-xylulose → ADP + 1-deoxy-D-xylulose 5-phosphate + H+ in the cytosol. 1-Deoxy-D-xylulose kinase (EC 2.7.1.-), encoded by xylB.
- 3-Methyl-2-oxobutanoate + H2O + 5,10-Methylenetetrahydrofolate → 2-Dehydropantoate + 5,6,7,8-Tetrahydrofolate in the cytosol. 3-methyl-2-oxobutanoate hydroxymethyltransferase (EC 2.1.2.11), encoded by panB.
- 2-Dehydropantoate + H+ + NADPH → NADP+ + (R)-Pantoate in the cytosol. 2-dehydropantoate 2-reductase (EC 1.1.1.169), encoded by panE or ilvC.
- Chorismate → 4-Hydroxybenzoate + Pyruvate in the cytosol. Chorismate pyruvate lyase (EC 4.1.3.40), encoded by ubiC or pabC.
- D-biotin d-sulfoxide + H+ + NADPH → Biotin + H2O + NADP+ in the cytosol. Biotin sulfoxide reductase (EC 1.-.-.-), encoded by bisC.
- D-biotin d-sulfoxide + H+ + NADH → Biotin + H2O + NAD+ in the cytosol. Biotin sulfoxide reductase, encoded by bisC.
- GTP + H2O → 2-Amino-4-hydroxy-6-(erythro-1,2,3-trihydroxypropyl)dihydropteridine triphosphate + Formate + H+ in the cytosol. GTP cyclohydrolase I (EC 3.5.4.16), encoded by folE.
- 2-Amino-4-hydroxy-6-(erythro-1,2,3-trihydroxypropyl)dihydropteridine triphosphate + H2O → Dihydroneopterin monophosphate + H+ + Diphosphate in the cytosol. Dihydroneopterin triphosphate pyrophosphatase (EC 3.6.1.67), encoded by nudB or mutT.
- Dihydroneopterin monophosphate + H2O → Dihydroneopterin + Phosphate in the cytosol. Dihydroneopterin monophosphate dephosphorylase (EC 3.6.1.-), no gene assigned.
- Dihydroneopterin ⇌ Dihydromonapterin in the cytosol. Dihydroneopterin epimerase, encoded by folB.
- Dihydromonapterin + H+ + NADPH → NADP+ + Tetrahydromonapterin in the cytosol. Dihydromonapterin reductase, encoded by folM.
- Dihydroneopterin ⇌ 6-hydroxymethyl dihydropterin + Glycolaldehyde in the cytosol. Dihydroneopterin aldolase reversible (EC 4.1.2.25), encoded by folB.
- 6-hydroxymethyl dihydropterin + ATP → 6-hydroxymethyl-dihydropterin pyrophosphate + AMP + H+ in the cytosol. 6-hydroxymethyl-dihydropterin pyrophosphokinase (EC 2.7.6.3), encoded by folK.
- 2-Amino-4-hydroxy-6-(erythro-1,2,3-trihydroxypropyl)dihydropteridine triphosphate ⇌ Dihydromonapterin-triphosphate in the cytosol. Dihydroneopterin triphosphate 2'-epimerase (EC 5.1.99.7), encoded by folX.
- 2-Amino-4-hydroxy-6-(erythro-1,2,3-trihydroxypropyl)dihydropteridine triphosphate + H2O → Acetaldehyde + 6-carboxy-5,6,7,8-tetrahydropterin + H+ + Inorganic triphosphate in the cytosol. 6-carboxy-5,6,7,8-tetrahydropterin synthase (EC 4.1.2.50), encoded by queD.
- 6-carboxy-5,6,7,8-tetrahydropterin + H+ → 7-deaza-7-carboxyguanine + Ammonium in the cytosol. 7-deaza-7-carboxyguanine synthase (EC 4.3.99.3), no gene assigned.
- ATP + 7-deaza-7-carboxyguanine + Ammonium → ADP + H2O + H+ + Phosphate + 7-cyano-7-carbaguanine in the cytosol. 7-cyano-7-carbaguanine synthase (EC 6.3.4.20), encoded by queC.
- 3 H+ + 2 NADPH + 7-cyano-7-carbaguanine → 2 NADP+ + 7-aminomethyl-7-deazaguanine in the cytosol. 7-cyano-7-deazaguanine reductase (EC 1.7.1.13), encoded by queF.
- L-Aspartate + Ubiquinone-8 → H+ + Iminoaspartate + Ubiquinol-8 in the cytosol. L-aspartate oxidase, encoded by nadB.
- Dihydroxyacetone phosphate + Iminoaspartate → 2 H2O + Phosphate + Quinolinate in the cytosol. Quinolinate synthase (EC 2.5.1.72), encoded by nadA.
- 2 H+ + 5-Phospho-alpha-D-ribose 1-diphosphate + Quinolinate → CO2 + Nicotinate D-ribonucleotide + Diphosphate in the cytosol. Nicotinate-nucleotide diphosphorylase (carboxylating) (EC 2.4.2.19), encoded by nadC.
- L-Aspartate + Fumarate → H+ + Iminoaspartate + Succinate in the cytosol. L-aspartate oxidase (EC 1.5.99.-), encoded by nadB.
- L-Aspartate + Menaquinone 8 → H+ + Iminoaspartate + Menaquinol 8 in the cytosol. L-aspartate oxidase, encoded by nadB.
- L-Aspartate + O2 → Hydrogen peroxide + H+ + Iminoaspartate in the cytosol. L-aspartate oxidase (EC 1.4.3.16), encoded by nadB.
- 2,3-dihydroxybenzoylserine + H2O → 2,3-Dihydroxybenzoate + L-Serine in the cytosol. 2,3-dihydroxybenzoylserine hydrolase, no gene assigned.
- ATP + H+ + L-Serine ⇌ Diphosphate + L-seryl-AMP in the cytosol. (L-seryl)adenylate synthase, encoded by entF.
- ATP + GDP → AMP + H+ + Guanosine 3',5'-bis(diphosphate) in the cytosol. GDP diphosphokinase (EC 2.7.6.5), encoded by relA or spoT.
- H2O + NADP+ → NAD+ + Phosphate in the cytosol. NADP phosphatase (EC 3.1.3.-, 3.1.3.1, 3.1.3.2), no gene assigned.
- D-Erythrose 4-phosphate + H2O + NAD+ ⇌ 4-Phospho-D-erythronate + 2 H+ + NADH in the cytosol. Erythrose 4-phosphate dehydrogenase (EC 1.2.1.72), encoded by epd or gapA.
- 4-Phospho-D-erythronate + NAD+ ⇌ H+ + NADH + 2-Oxo-3-hydroxy-4-phosphobutanoate in the cytosol. Erythronate 4-phosphate (4per) dehydrogenase (EC 1.1.1.290), encoded by pdxB.
- FAD + H+ + NADPH → FADH2 + NADP+ in the cytosol. FAD reductase (EC 1.5.1.30, 1.5.1.45), encoded by cysJ and cysI.
- 5-amino-1-(5-phospho-D-ribosyl)imidazole + H2O + NAD+ → 4-Amino-2-methyl-5-phosphomethylpyrimidine + 2 Formate + 3 H+ + NADH in the cytosol. 4-amino-2-methyl-5-phosphomethylpyrimidine synthetase, encoded by thiC.
- Reduced glutathione + H2O → Cys Gly + L-Glutamate in the periplasm. Glutathione hydralase (periplasmic) (EC 3.4.19.-, 3.4.19.13), encoded by ggt.
- S-Adenosyl-L-methionine + Malonyl CoA → S-Adenosyl-L-homocysteine + Malonyl-CoA methyl ester in the cytosol. Malonyl-CoA methyltransferase, encoded by bioC.
- H+ + Malonyl-[acyl-carrier protein] + Malonyl-CoA methyl ester → CO2 + CoA + 3-Oxo-glutaryl-[acyl-carrier protein] methyl ester in the cytosol. 3-Oxo-glutaryl-[ACP] methyl ester synthase, encoded by fabH.
- H+ + NADPH + 3-Oxo-glutaryl-[acyl-carrier protein] methyl ester → 3-Hydroxyglutaryl-[acyl-carrier protein] methyl ester + NADP+ in the cytosol. 3-Oxo-glutaryl-[ACP] methyl ester reductase, encoded by fabG.
- 3-Hydroxyglutaryl-[acyl-carrier protein] methyl ester → Enoylglutaryl-[acyl-carrier protein] methyl ester + H2O in the cytosol. 3-Oxo-glutaryl-[ACP] methyl ester dehydratase (EC 4.2.1.59), encoded by fabZ.
- Enoylglutaryl-[acyl-carrier protein] methyl ester + H+ + NADPH → Glutaryl-[acyl-carrier protein] methyl ester + NADP+ in the cytosol. Enoylglutaryl-[ACP] methyl ester reductase (EC 1.3.1.10), encoded by fabI.
- Glutaryl-[acyl-carrier protein] methyl ester + H+ + Malonyl-[acyl-carrier protein] → Acyl carrier protein + CO2 + 3-Oxo-pimeloyl-[acyl-carrier protein] methyl ester in the cytosol. 3-Oxo-pimeloyl-[ACP] methyl ester synthase, encoded by fabB.
- H+ + NADPH + 3-Oxo-pimeloyl-[acyl-carrier protein] methyl ester → 3-Hydroxypimeloyl-[acyl-carrier protein] methyl ester + NADP+ in the cytosol. 3-Oxo-pimeloyl-[ACP] methyl ester reductase, encoded by fabG.
- 3-Hydroxypimeloyl-[acyl-carrier protein] methyl ester → Enoylpimeloyl-[acyl-carrier protein] methyl ester + H2O in the cytosol. 3-Oxo-pimeloyl-[ACP] methyl ester dehydratase (EC 4.2.1.59), encoded by fabZ.
- Enoylpimeloyl-[acyl-carrier protein] methyl ester + H+ + NADPH → NADP+ + Pimeloyl-[acyl-carrier protein] methyl ester in the cytosol. Enoylpimeloyl-[ACP] methyl ester reductase (EC 1.3.1.10), encoded by fabI.
- H2O + Pimeloyl-[acyl-carrier protein] methyl ester → Methanol + Pimeloyl-[acyl-carrier protein] in the cytosol. Pimeloyl-[ACP] methyl ester esterase (EC 3.1.1.85), encoded by bioH.
- S-Adenosyl-L-methionine + NADPH + L-Tyrosine → P-Cresol + 5'-Deoxyadenosine + Dehydroglycine + H+ + L-Methionine + NADP+ in the cytosol. Tyrosine lyase (EC 4.1.99.19), encoded by thiG.
- GTP + H2O → Cyclic pyranopterin monophosphate + Diphosphate in the cytosol. Cyclic pyranopterin monophosphate synthase (EC 4.1.99.18), encoded by moaC and moaA.
- H+ + Octanoyl-ACP (n-C8:0ACP) → Acyl carrier protein + Octanoate (protein bound) in the cytosol. Lipoyl(octanoyl) transferase, encoded by lipB.
- ATP + H+ + Octanoate (n-C8:0) → AMP + Octanoate (protein bound) + Diphosphate in the cytosol. Octanoate non-lipoylated apo domain ligase, encoded by lplA.
- ATP + Lipoate → Lipoyl-AMP + Diphosphate in the cytosol. Lipoate-ATP adenylate transferase (EC 2.7.7.63, 6.3.1.20), encoded by lplA.
- Lipoyl-AMP → AMP + Lipoate (protein bound) in the cytosol. Lipoyl-adenylate protein ligase, encoded by lplA.
- FMN + H2O → Phosphate + Riboflavin in the periplasm. Acid phosphatase (FMN), encoded by phoA.
- S-Adenosyl-L-methionine + Prephenate → Carboxy-S-adenosyl-L-methionine + H2O + Phenylpyruvate in the cytosol. Carboxy-S-adenosyl-L-methionine synthase, encoded by cmoA.